# Porphyrin metabolism - Pseudomonas oryzihabitans USDA-ARS-USMARC-56511
KEGG pathway por00860
Organism: Pseudomonas oryzihabitans USDA-ARS-USMARC-56511 (Prokaryotes > Bacteria > other Gammaproteobacteria > Pseudomonas)
Derived from the reference map by orthology, which does not show that the pathway is active here.
Class: Metabolism > Metabolism of cofactors and vitamins

Porphyrins are a group of chemical compounds with the backbone ring structure consisting of four linked pyrrole units. Metal complexes of porphyrins, as well as those of corrinoids with the one-carbon shorter ring structure, play important biological roles. They include iron-containing heme, magnesium-containing chlorophyll, nickel-containing coenzyme F430 and cobalt-containing cobamide (such as vitamin B12 coenzyme) as shown in this map.

## Heme biosynthesis, plants and bacteria, glutamate => heme (module M00121, complete in this genome)
(1) L-Glutamate => L-Glutamyl-tRNA(Glu). tRNA(Glu) + L-Glutamate + ATP <=> L-Glutamyl-tRNA(Glu) + Diphosphate + AMP (R05578, EC 6.1.1.17). Catalysed by glutamyl-tRNA synthetase: APT59_14855.
(2) L-Glutamyl-tRNA(Glu) => (S)-4-Amino-5-oxopentanoate. L-Glutamyl-tRNA(Glu) + NADPH + H+ <=> (S)-4-Amino-5-oxopentanoate + tRNA(Glu) + NADP+ (R04109, EC 1.2.1.70). Catalysed by glutamyl-tRNA reductase: APT59_02795.
(3) (S)-4-Amino-5-oxopentanoate => 5-Aminolevulinate. 5-Aminolevulinate <=> (S)-4-Amino-5-oxopentanoate (R02272, EC 5.4.3.8). Catalysed by glutamate-1-semialdehyde 2,1-aminomutase: APT59_05380, APT59_10735.
(4) 5-Aminolevulinate => Porphobilinogen. 2 5-Aminolevulinate <=> Porphobilinogen + 2 H2O (R00036, EC 4.2.1.24). Catalysed by porphobilinogen synthase: APT59_20680.
(5) Porphobilinogen => Hydroxymethylbilane. 4 Porphobilinogen + H2O <=> Hydroxymethylbilane + 4 Ammonia (R00084, EC 2.5.1.61). Catalysed by hydroxymethylbilane synthase: APT59_20750.
(6) Hydroxymethylbilane => Uroporphyrinogen III. Hydroxymethylbilane <=> Uroporphyrinogen III + H2O (R03165, EC 4.2.1.75). Catalysed by uroporphyrinogen-III synthase: APT59_20745.
(7) Uroporphyrinogen III => Coproporphyrinogen III. Uroporphyrinogen III <=> Coproporphyrinogen III + 4 CO2 (R03197, EC 4.1.1.37). Catalysed by uroporphyrinogen decarboxylase: hemE (APT59_03170).
(8) Coproporphyrinogen III => Protoporphyrinogen IX. Coproporphyrinogen III + Oxygen <=> Protoporphyrinogen IX + 2 CO2 + 2 H2O (R03220, EC 1.3.3.3). Catalysed by coproporphyrinogen III oxidase: APT59_00240. Alternatively: Coproporphyrinogen III + 2 S-Adenosyl-L-methionine <=> Protoporphyrinogen IX + 2 CO2 + 2 L-Methionine + 2 5'-Deoxyadenosine (R06895, EC 1.3.98.3). Catalysed by oxygen-independent coproporphyrinogen III oxidase: APT59_09260.
(9) Protoporphyrinogen IX => Protoporphyrin. Protoporphyrinogen IX + 3 Acceptor <=> Protoporphyrin + 3 Reduced acceptor (R12605, EC 1.3.99.-). Catalysed by protoporphyrinogen IX oxidase: APT59_02500.
(10) Protoporphyrin => Heme. Protoporphyrin + Fe2+ <=> Heme + 2 H+ (R00310, EC 4.98.1.1). Catalysed by protoporphyrin/coproporphyrin ferrochelatase: APT59_02850.

## Cobalamin biosynthesis, cobyrinate a,c-diamide => cobalamin (module M00122, complete in this genome)
(1) Cob(II)yrinate a,c diamide => Adenosyl cobyrinate a,c diamide. 2 ATP + 2 Cob(II)yrinate a,c diamide + [Reduced NADPH---hemoprotein reductase] <=> 2 Triphosphate + 2 Adenosyl cobyrinate a,c diamide + [Oxidized NADPH---hemoprotein reductase] (R12184, EC 2.5.1.17). Catalysed by cob(I)alamin adenosyltransferase: APT59_04135; cob(I)alamin adenosyltransferase: APT59_07115.
(2) Adenosyl cobyrinate a,c diamide => Adenosyl cobyrinate hexaamide. Adenosyl cobyrinate a,c diamide + 4 L-Glutamine + 4 ATP + 4 H2O <=> Adenosyl cobyrinate hexaamide + 4 L-Glutamate + 4 Orthophosphate + 4 ADP (R05225, EC 6.3.5.10). Catalysed by adenosylcobyric acid synthase: APT59_07140.
(3) Adenosyl cobyrinate hexaamide => Adenosyl cobinamide. ATP + Adenosyl cobyrinate hexaamide + (R)-1-Aminopropan-2-ol <=> ADP + Orthophosphate + Adenosyl cobinamide (R07302, EC 6.3.1.10). Catalysed by cobalamin biosynthesis protein CobC: APT59_07135; adenosylcobinamide-phosphate synthase: APT59_07130.
(4) Adenosyl cobinamide => Adenosyl cobinamide phosphate. Adenosyl cobinamide + ATP <=> Adenosyl cobinamide phosphate + ADP (R05221, EC 2.7.1.156). Catalysed by adenosylcobinamide kinase / adenosylcobinamide-phosphate guanylyltransferase: APT59_07145. Alternatively: Adenosyl cobinamide + GTP <=> Adenosyl cobinamide phosphate + GDP (R06558, EC 2.7.1.156). Catalysed by adenosylcobinamide kinase / adenosylcobinamide-phosphate guanylyltransferase: APT59_07145.
* Alternative to steps 3-4: Adenosyl cobyrinate hexaamide => Adenosyl cobinamide phosphate. Adenosyl cobyrinate hexaamide + D-1-Aminopropan-2-ol O-phosphate + ATP <=> Adenosyl cobinamide phosphate + ADP + Orthophosphate (R06529, EC 6.3.1.10). Catalysed by cobalamin biosynthesis protein CobC: APT59_07135; adenosylcobinamide-phosphate synthase: APT59_07130.
(5) Adenosyl cobinamide phosphate => Adenosine-GDP-cobinamide. Adenosyl cobinamide phosphate + GTP <=> Adenosine-GDP-cobinamide + Diphosphate (R05222, EC 2.7.7.62). Catalysed by adenosylcobinamide kinase / adenosylcobinamide-phosphate guanylyltransferase: APT59_07145.
(6) New starting compound: Dimethylbenzimidazole => N1-(5-Phospho-alpha-D-ribosyl)-5,6-dimethylbenzimidazole. Nicotinate D-ribonucleotide + Dimethylbenzimidazole <=> Nicotinate + N1-(5-Phospho-alpha-D-ribosyl)-5,6-dimethylbenzimidazole + H+ (R04148, EC 2.4.2.21). Catalysed by nicotinate-nucleotide--dimethylbenzimidazole phosphoribosyltransferase: APT59_07150.
(7) N1-(5-Phospho-alpha-D-ribosyl)-5,6-dimethylbenzimidazole => alpha-Ribazole. N1-(5-Phospho-alpha-D-ribosyl)-5,6-dimethylbenzimidazole + H2O <=> alpha-Ribazole + Orthophosphate (R04594, EC 3.1.3.73). Catalysed by alpha-ribazole phosphatase: APT59_07155.
(8) Adenosine-GDP-cobinamide + alpha-Ribazole => Cobamide coenzyme. Cobamide coenzyme + GMP <=> Adenosine-GDP-cobinamide + alpha-Ribazole (R05223, EC 2.7.8.26). Catalysed by adenosylcobinamide-GDP ribazoletransferase: APT59_07160.

## Siroheme biosynthesis, glutamyl-tRNA => siroheme (module M00846, complete in this genome)
(1) L-Glutamyl-tRNA(Glu) => (S)-4-Amino-5-oxopentanoate. Reaction R04109 (APT59_02795), as in step 2 of module M00121.
(2) (S)-4-Amino-5-oxopentanoate => 5-Aminolevulinate. Reaction R02272 (APT59_05380, APT59_10735), as in step 3 of module M00121.
(3) 5-Aminolevulinate => Porphobilinogen. Reaction R00036 (APT59_20680), as in step 4 of module M00121.
(4) Porphobilinogen => Hydroxymethylbilane. Reaction R00084 (APT59_20750), as in step 5 of module M00121.
(5) Hydroxymethylbilane => Uroporphyrinogen III. Reaction R03165 (APT59_20745), as in step 6 of module M00121.
(6) Uroporphyrinogen III => Precorrin 2. 2 S-Adenosyl-L-methionine + Uroporphyrinogen III <=> 2 S-Adenosyl-L-homocysteine + Precorrin 2 (R03194, EC 2.1.1.107). Catalysed by uroporphyrin-III C-methyltransferase / precorrin-2 dehydrogenase / sirohydrochlorin ferrochelatase: APT59_09720; uroporphyrin-III C-methyltransferase: APT59_13575; uroporphyrin-III C-methyltransferase: APT59_20740.
(7) Precorrin 2 => Sirohydrochlorin. Precorrin 2 + NAD+ <=> Sirohydrochlorin + NADH + H+ (R03947, EC 1.3.1.76). Catalysed by uroporphyrin-III C-methyltransferase / precorrin-2 dehydrogenase / sirohydrochlorin ferrochelatase: APT59_09720.
(8) Sirohydrochlorin => Siroheme. Siroheme + 2 H+ <=> Fe2+ + Sirohydrochlorin (R02864, EC 4.99.1.4). Catalysed by uroporphyrin-III C-methyltransferase / precorrin-2 dehydrogenase / sirohydrochlorin ferrochelatase: APT59_09720.

## Cobalamin biosynthesis, anaerobic, uroporphyrinogen III => sirohydrochlorin => cobyrinate a,c-diamide (module M00924, partly present)
(1) Uroporphyrinogen III => Precorrin 2. Reaction R03194 (APT59_09720, APT59_13575, APT59_20740), as in step 6 of module M00846.
(2) Precorrin 2 => Sirohydrochlorin. Reaction R03947 (APT59_09720), as in step 7 of module M00846.
(3) Sirohydrochlorin => Cobalt-sirohydrochlorin. Reaction R05807. No gene is listed for this step.
(4) Cobalt-sirohydrochlorin => Cobalt-factor III. Cobalt-sirohydrochlorin + S-Adenosyl-L-methionine <=> Cobalt-factor III + S-Adenosyl-L-homocysteine (R05808, EC 2.1.1.151). Catalysed by precorrin-2/cobalt-factor-2 C20-methyltransferase: APT59_19355.
(5) Cobalt-factor III => Cobalt-precorrin 4. S-Adenosyl-L-methionine + Cobalt-factor III + Reduced acceptor <=> S-Adenosyl-L-homocysteine + Cobalt-precorrin 4 + Acceptor (R11580, EC 2.1.1.272). Catalysed by cobalt-precorrin 5A hydrolase / cobalt-factor III methyltransferase / precorrin-3B C17-methyltransferase: APT59_19350.
(6) Cobalt-precorrin 4 => Cobalt-precorrin 5A. Cobalt-precorrin 4 + S-Adenosyl-L-methionine <=> Cobalt-precorrin 5A + S-Adenosyl-L-homocysteine (R05810, EC 2.1.1.271). Catalysed by precorrin-4/cobalt-precorrin-4 C11-methyltransferase: APT59_19385.
(7) Cobalt-precorrin 5A => Cobalt-precorrin 5B. Cobalt-precorrin 5A + H2O <=> Cobalt-precorrin 5B + Acetaldehyde (R07772, EC 3.7.1.12). Catalysed by cobalt-precorrin 5A hydrolase: APT59_11685; cobalt-precorrin 5A hydrolase / cobalt-factor III methyltransferase / precorrin-3B C17-methyltransferase: APT59_19350.
(8) Cobalt-precorrin 5B => Cobalt-precorrin 6. Cobalt-precorrin 5B + S-Adenosyl-L-methionine <=> Cobalt-precorrin 6 + S-Adenosyl-L-homocysteine (R07773, EC 2.1.1.195). Catalysed by cobalt-precorrin-5B (C1)-methyltransferase: APT59_19375.
(9) Cobalt-precorrin 6 => Cobalt-dihydro-precorrin 6. Cobalt-precorrin 6 + NADH + H+ <=> Cobalt-dihydro-precorrin 6 + NAD+ (R05812, EC 1.3.1.106). Catalysed by precorrin-6A/cobalt-precorrin-6A reductase: APT59_19380.
(10) Cobalt-dihydro-precorrin 6 => Cobalt-precorrin 7. Cobalt-dihydro-precorrin 6 + S-Adenosyl-L-methionine <=> Cobalt-precorrin 7 + S-Adenosyl-L-homocysteine + CO2 (R07774, EC 2.1.1.196). Catalysed by precorrin-6B C5,15-methyltransferase / cobalt-precorrin-6B C5,C15-methyltransferase: APT59_19370.
(11) Cobalt-precorrin 7 => Cobalt-precorrin 8. Cobalt-precorrin 7 + S-Adenosyl-L-methionine <=> Cobalt-precorrin 8 + S-Adenosyl-L-homocysteine (R07775, EC 2.1.1.289). Catalysed by precorrin-6B C5,15-methyltransferase / cobalt-precorrin-6B C5,C15-methyltransferase: APT59_19370.
(12) Cobalt-precorrin 8 <=> Cobyrinate (R05814, EC 5.4.99.60). Catalysed by precorrin-8X/cobalt-precorrin-8 methylmutase: APT59_19360.
(13) Cobyrinate => Cob(II)yrinate a,c diamide. Cobyrinate + 2 L-Glutamine + 2 ATP + 2 H2O <=> Cob(II)yrinate a,c diamide + 2 L-Glutamate + 2 ADP + 2 Orthophosphate (R05815, EC 6.3.5.11). Catalysed by cobyrinic acid a,c-diamide synthase: APT59_07120.

## Cobalamin biosynthesis, aerobic, uroporphyrinogen III => precorrin 2 => cobyrinate a,c-diamide (module M00925, partly present)
(1) Uroporphyrinogen III => Precorrin 2. Reaction R03194 (APT59_09720, APT59_13575, APT59_20740), as in step 6 of module M00846.
(2) Precorrin 2 => Precorrin 3A. S-Adenosyl-L-methionine + Precorrin 2 <=> S-Adenosyl-L-homocysteine + Precorrin 3A + H+ (R03948, EC 2.1.1.130). Catalysed by precorrin-2/cobalt-factor-2 C20-methyltransferase: APT59_19355.
(3) Precorrin 3A => Precorrin 3B. Precorrin 3A + Oxygen + NADH + H+ <=> Precorrin 3B + NAD+ + H2O (R05217, EC 1.14.13.83). Catalysed by precorrin-3B synthase: APT59_19365.
(4) Precorrin 3B => Precorrin 4. S-Adenosyl-L-methionine + Precorrin 3B <=> S-Adenosyl-L-homocysteine + Precorrin 4 (R05180, EC 2.1.1.131). Catalysed by cobalt-precorrin 5A hydrolase / cobalt-factor III methyltransferase / precorrin-3B C17-methyltransferase: APT59_19350.
(5) Precorrin 4 => Precorrin 5. S-Adenosyl-L-methionine + Precorrin 4 <=> S-Adenosyl-L-homocysteine + Precorrin 5 (R05181, EC 2.1.1.133). Catalysed by precorrin-4/cobalt-precorrin-4 C11-methyltransferase: APT59_19385.
(6) Precorrin 5 => Precorrin 6X. Precorrin 6X + Acetate + S-Adenosyl-L-homocysteine <=> Precorrin 5 + S-Adenosyl-L-methionine + H2O (R05219, EC 2.1.1.152). Catalysed by precorrin-6A synthase: APT59_06440.
(7) Precorrin 6X => Precorrin 6Y. Precorrin 6Y + NADP+ <=> Precorrin 6X + NADPH + H+ (R05150, EC 1.3.1.54). Catalysed by precorrin-6A/cobalt-precorrin-6A reductase: APT59_19380.
(8) Precorrin 6Y => Precorrin 8X. 2 S-Adenosyl-L-methionine + Precorrin 6Y <=> 2 S-Adenosyl-L-homocysteine + Precorrin 8X + CO2 (R05149, EC 2.1.1.132). Catalysed by precorrin-6B C5,15-methyltransferase / cobalt-precorrin-6B C5,C15-methyltransferase: APT59_19370.
(9) Precorrin 8X <=> Hydrogenobyrinate (R05177, EC 5.4.99.61). Catalysed by precorrin-8X/cobalt-precorrin-8 methylmutase: APT59_19360.
(10) Hydrogenobyrinate => Hydrogenobyrinate a,c diamide. Hydrogenobyrinate + 2 L-Glutamine + 2 ATP + 2 H2O <=> Hydrogenobyrinate a,c diamide + 2 Orthophosphate + 2 L-Glutamate + 2 ADP (R05224, EC 6.3.5.9). Catalysed by cobyrinic acid a,c-diamide synthase: APT59_07120.
(11) Hydrogenobyrinate a,c diamide => Cob(II)yrinate a,c diamide. Hydrogenobyrinate a,c diamide + Cobalt ion + ATP + H2O <=> Cob(II)yrinate a,c diamide + Orthophosphate + ADP + H+ (R05227, EC 6.6.1.2). Catalysed by cobaltochelatase CobN: APT59_11665.

## Further reactions
* Coproporphyrin III => Fe-coproporphyrin III. Fe-coproporphyrin III + 2 H+ <=> Coproporphyrin III + Fe2+ (R11329, EC 4.99.1.9). Catalysed by protoporphyrin/coproporphyrin ferrochelatase: APT59_02850.
* Cob(I)yrinate a,c diamide => Adenosyl cobyrinate a,c diamide. Cob(I)yrinate a,c diamide + ATP <=> Adenosyl cobyrinate a,c diamide + Triphosphate (R05220, EC 2.5.1.17). Catalysed by cob(I)alamin adenosyltransferase: APT59_04135; cob(I)alamin adenosyltransferase: APT59_07115.
* Uroporphyrinogen I => Coproporphyrinogen I. Uroporphyrinogen I <=> Coproporphyrinogen I + 4 CO2 (R04972, EC 4.1.1.37). Catalysed by uroporphyrinogen decarboxylase: hemE.
* Protoporphyrin => Magnesium protoporphyrin. ATP + Protoporphyrin + Magnesium cation + H2O <=> ADP + Orthophosphate + Magnesium protoporphyrin + 2 H+ (R03877, EC 6.6.1.1). Catalysed by magnesium chelatase subunit I: APT59_11660.
* Fe2+ => Fe3+. Oxygen + 4 Fe2+ + 4 H+ <=> 4 Fe3+ + 2 H2O (R00078, EC 1.16.3.1). Catalysed by bacterioferritin: APT59_05175, APT59_08335.
* Heme => Heme O. Heme + H2O + trans,trans-Farnesyl diphosphate <=> Heme O + Diphosphate (R07411, EC 2.5.1.141). Catalysed by heme o synthase: APT59_17815.
* Cob(I)alamin => Cobamide coenzyme. ATP + Cob(I)alamin <=> Triphosphate + Cobamide coenzyme (R01492, EC 2.5.1.17). Catalysed by cob(I)alamin adenosyltransferase: APT59_04135; cob(I)alamin adenosyltransferase: APT59_07115.
* Cobinamide => Adenosyl cobinamide. ATP + Cobinamide <=> Triphosphate + Adenosyl cobinamide (R07268, EC 2.5.1.17). Catalysed by cob(I)alamin adenosyltransferase: APT59_04135; cob(I)alamin adenosyltransferase: APT59_07115.

## Modules complete in this genome
* Heme biosynthesis, plants and bacteria, glutamate => heme (M00121)
* Cobalamin biosynthesis, cobyrinate a,c-diamide => cobalamin (M00122)
* Siroheme biosynthesis, glutamyl-tRNA => siroheme (M00846)
